chorismate biosynthesis from 3-dehydroquinate in an organism or community that the file does not name
Subsystem of GCA_900200035.1 (dienerlab/2026_strain_course), a genome-scale metabolic model of an organism or community that the file does not name. It holds 6 reactions and 8 genes.

- ATP + Shikimate -> H+ + ADP + 3-phosphoshikimate in the cytosol. ATP:shikimate 3-phosphotransferase (EC 2.7.1.71), encoded by FZTC01000015_1_162 or FZTC01000052_1_42.
- Phosphoenolpyruvate + 3-phosphoshikimate <-> Phosphate + 5-O--1-Carboxyvinyl-3-phosphoshikimate in the cytosol. Phosphoenolpyruvate:3-phosphoshikimate 5-O-(1-carboxyvinyl)-transferase (EC 2.5.1.19), encoded by FZTC01000015_1_878.
- 5-O--1-Carboxyvinyl-3-phosphoshikimate -> Phosphate + Chorismate in the cytosol. 5-O-(1-Carboxyvinyl)-3-phosphoshikimate phosphate-lyase (chorismate-forming) (EC 4.2.3.5), encoded by FZTC01000022_1_254.
- NADP + Shikimate <-> H+ + NADPH + 3-Dehydroshikimate in the cytosol. Shikimate:NADP+ 3-oxidoreductase (EC 1.1.1.25), encoded by FZTC01000009_1_15 or FZTC01000014_1_227 or FZTC01000051_1_3.
- NADP + Shikimate <-> H+ + NADPH + 5-Dehydroshikimate in the cytosol. Shikimate:NADP+ 5-oxidoreductase (EC 1.1.1.25), encoded by FZTC01000009_1_15 or FZTC01000014_1_227 or FZTC01000051_1_3.
- 5-Dehydroquinate -> H2O + 3-Dehydroshikimate in the cytosol. 3-Dehydroquinate hydro-lyase (EC 4.2.1.10), encoded by FZTC01000014_1_225.